One subsystem of AGORA2 Helicobacter pylori Shi470, a genome-scale metabolic model of Helicobacter pylori Shi470, version 2.01: 7 reactions and 6 genes.
Reactions are grouped by the subsystem they have in other AGORA2 strains.

1. ATP:2-deoxy-5-hydroxymethylcytidine-5-diphosphate phosphotransferase
   2-Deoxy-5-hydroxymethylcytidine-5-diphosphate + ATP ⇌ 2-Deoxy-5-hydroxymethylcytidine-5-triphosphate + ADP  (cytoplasm)
   Genes: WP_000813734.1

2. Cytidine Deaminase, EC 3.5.4.5
   Cytidine + H2O + H+ → Ammonium + Uridine  (cytoplasm)
   Genes: HPSH_RS03805

3. Deoxycytidine Deaminase, EC 3.5.4.5
   Deoxycytidine + H2O + H+ → Deoxyuridine + Ammonium  (cytoplasm)
   Genes: HPSH_RS03805

4. DUTP Diphosphatase, EC 3.6.1.-, 3.6.1.23, 3.6.1.9
   dUTP + H2O → dUMP + H+ + Diphosphate  (cytoplasm)
   Genes: WP_000694147.1 or HPSH_RS02385

5. 5-Nucleotidase (dUMP), EC 3.1.3.5, 3.1.3.89
   dUMP + H2O → Deoxyuridine + phosphate  (cytoplasm)
   Genes: HPSH_RS04640

6. 5, 6-Dihydrouracil:NAD+ Oxidoreductase, EC 1.3.1.1
   5,6-dihydrouracil + NAD+ → H+ + NADH + uracil  (cytoplasm)
   Genes: WP_000643527.1

7. 5, 6-Dihydrothymine:NAD+ Oxidoreductase, EC 1.3.1.1
   H+ + NADH + Thymine → 5,6-dihydrothymine + NAD+  (cytoplasm)
   Genes: WP_000643527.1

Genes: WP_000813734.1, HPSH_RS03805, WP_000694147.1, HPSH_RS02385, HPSH_RS04640, WP_000643527.1

Subsystem: Pyrimidine catabolism